One subsystem of Gut microbiome atlas model msp_0825, a genome-scale metabolic model of Firmicutes bacterium CAG:791 (metagenomic species pangenome msp_0825): 12 reactions.
The model file names no subsystems; reactions are grouped by the subsystem or pathway that their identifiers have in BiGG, VMH, KEGG or MetaCyc, so a group may be only a fragment of its pathway.

- PPi + AMP + Phosphoenolpyruvate -> ATP + Phosphate + Pyruvate + H+ in the cytosol. ATP:pyruvate,orthophosphate phosphotransferase (EC 2.7.9.1), no gene assigned.
- CoA + Pyruvate -> Acetyl-CoA + Formate in the cytosol. Acetyl-CoA:formate C-acetyltransferase (EC 2.3.1.54), no gene assigned.
- NAD + L-Malate <-> NADH + CO2 + Pyruvate in the cytosol. (S)-Malate:NADP+ oxidoreductase(oxaloacetate-decarboxylating) (EC 1.1.1.38, 1.1.1.39, 1.1.1.40, 4.1.1.3), no gene assigned.
- NADP + L-Malate <-> NADPH + CO2 + Pyruvate in the cytosol. (S)-Malate:NADP+ oxidoreductase(oxaloacetate-decarboxylating) (EC 1.1.1.38, 1.1.1.39, 1.1.1.40, 4.1.1.3), no gene assigned.
- NADH + Pyruvate + H+ -> NAD + D-Lactate in the cytosol. (R)-Lactate:NAD+ oxidoreductase (EC 1.1.1.28), no gene assigned.
- Oxaloacetate + H+ -> CO2 + Pyruvate in the cytosol. Oxaloacetate carboxy-lyase (EC 4.1.1.3), no gene assigned.
- CoA + Acetyl adenylate -> AMP + Acetyl-CoA in the cytosol. Acetyl adenylate:CoA ligase (AMP-forming) (EC 6.2.1.1), no gene assigned.
- PPi + Acetyl adenylate -> ATP + Acetate + H+ in the cytosol. Acetate:CoA ligase (AMP-forming) (EC 6.2.1.1), no gene assigned.
- H2O + (R)-S-Lactoylglutathione -> GSH + H+ + D-Lactate in the cytosol. S-(2-Hydroxyacyl)glutathione hydrolase (EC 3.1.2.6), no gene assigned.
- Phosphoenolpyruvate + NDP -> Pyruvate + NTP in the cytosol. NTP:pyruvate O2-phosphotransferase (EC 2.7.1.40), no gene assigned.
- (R)-S-Lactoylglutathione -> GSH + 2-Oxopropanal in the cytosol. (R)-S-Lactoylglutathione methylglyoxal-lyase (isomerizing) (EC 4.4.1.5), no gene assigned.
- NADH + H+ + 2-Oxopropanal -> NAD + D-Lactaldehyde in the cytosol. (R)-Lactaldehyde:NAD+ oxidoreductase (EC 1.1.1.78, 1.1.1.79, 1.1.1.21), no gene assigned.

Subsystem: Pyruvate metabolism